One subsystem of Path2Models BMID000000141650, a genome-scale metabolic model of Cyanothece sp. (strain PCC 8801): 16 reactions and 13 genes.
The model assigns no subsystems; reactions are grouped by the KEGG pathway of their KEGG reaction, so a group may be only a fragment of its pathway. Arrows are two-way because the pipeline did not curate directions.

1. Biotinyl-5'-AMP:apo-[carboxylase] ligase (AMP-forming), EC 6.3.4.10, 6.3.4.11, 6.3.4.15, 6.3.4.9
   H(+) + AMP + Holo-[carboxylase] <=> biotinyl-5'-AMP + Apo-[carboxylase]  (intracellular)
   Genes: PCC8801_2770

2. biotin:CoA ligase (AMP-forming), EC 6.2.1.11, 6.3.4.10, 6.3.4.11, 6.3.4.15, 6.3.4.9
   H(+) + ATP + biotin <=> diphosphate(3-) + biotinyl-5'-AMP  (intracellular)
   Genes: PCC8801_2770

3. 6-Carboxyhyxanoate:CoA ligase (AMP-forming), EC 6.2.1.14
   diphosphate(3-) + AMP + pimeloyl-CoA(5-) <=> CoA + pimelate(2-) + ATP  (intracellular)
   Genes: MetaCyc_GHLK_67_MONOMER

4. dethiobiotin:sulfur sulfurtransferase, EC 2.8.1.6
   2 H(+) + dethiobiotin(1-) + 2 S-adenosyl-L-methionine + 2 e(-) + a sulfur acceptor <=> biotin + 2 5'-deoxyadenosine + 2 L-methionine zwitterion  (intracellular)
   Genes: PCC8801_0144

5. 7,8-Diaminononanoate:carbon-dioxide cyclo-ligase, EC 6.3.3.3
   3 H(+) + dethiobiotin(1-) + ADP + phosphate <=> 7,8-diaminononanoate cation + CO(2) + ATP  (intracellular)
   Genes: PCC8801_2678 or MetaCyc_GHLK_2709_MONOMER

6. 6-Carboxyhexanoyl-CoA:L-alanine C-carboxyhexanoyltransferase (decarboxylating), EC 2.3.1.47
   H(+) + L-alanine zwitterion + pimeloyl-CoA(5-) <=> 8-amino-7-oxononanoic acid zwitterion + CoA + CO(2)  (intracellular)
   Genes: PCC8801_0067 or MetaCyc_GHLK_67_MONOMER

7. RXN-11484.c, EC 2.3.1.47
   8-amino-7-oxononanoic acid zwitterion + CO(2) + holo-[acyl-carrier protein] <=> Pimelyl-[acyl-carrier protein] + L-alanine zwitterion  (intracellular)
   Genes: PCC8801_0067

8. S-Adenosyl-L-methionine:8-amino-7-oxononanoate aminotransferase, EC 2.6.1.62
   8-amino-7-oxononanoic acid zwitterion + S-adenosyl-L-methionine <=> 7,8-diaminononanoate cation + S-adenosyl-4-methylthio-2-oxobutanoate  (intracellular)
   Genes: MetaCyc_GHLK_2001_MONOMER

9. glutaryl-[acp]-methyl-ester:malonyl-[acyl-carrier protein] C-acyltransferase (decarboxylating), EC 2.3.1.179, 2.3.1.41
   CO(2) + holo-[acyl-carrier protein] + 3-Ketopimeloyl-[acp] methyl ester <=> carboxyacetyl-[acyl-carrier protein] + Glutaryl-[acp] methyl ester  (intracellular)
   Genes: PCC8801_1179 or PCC8801_3248

10. glutaryl-[acp]-methyl-ester:NADP+ oxidoreductase, EC 1.3.1.10
   H(+) + NADPH + Enoylglutaryl-[acp] methyl ester <=> NADP(+) + Glutaryl-[acp] methyl ester  (intracellular)
   Genes: PCC8801_2057

11. 3-hydroxyglutaryl-[acp]-methyl-ester:NADP+ oxidoreductase, EC 1.1.1.100
   H(+) + NADPH + 3-Ketoglutaryl-[acp] methyl ester <=> NADP(+) + 3-Hydroxyglutaryl-[acp] methyl ester  (intracellular)
   Genes: PCC8801_2383 or PCC8801_4265

12. 3-hydroxyglutaryl-[acp]-methyl-ester hydro-lyase, EC 4.2.1.59
   H2O + Enoylglutaryl-[acp] methyl ester <=> 3-Hydroxyglutaryl-[acp] methyl ester  (intracellular)
   Genes: PCC8801_1948

13. 3-hydroxypimeloyl-[acp]-methyl-ester:NADP+ oxidoreductase, EC 1.1.1.100
   H(+) + NADPH + 3-Ketopimeloyl-[acp] methyl ester <=> NADP(+) + 3-Hydroxypimeloyl-[acp] methyl ester  (intracellular)
   Genes: PCC8801_2383 or PCC8801_4265

14. 3-hydroxypimeloyl-[acp]-methyl-ester hydro-lyase, EC 4.2.1.59
   H2O + Enoylpimeloyl-[acp] methyl ester <=> 3-Hydroxypimeloyl-[acp] methyl ester  (intracellular)
   Genes: PCC8801_1948

15. pimelyl-[acyl-carrier protein]-methyl-ester:NADP+ oxidoreductase, EC 1.3.1.10
   H(+) + NADPH + Enoylpimeloyl-[acp] methyl ester <=> Pimelyl-[acyl-carrier protein] methyl ester + NADP(+)  (intracellular)
   Genes: PCC8801_2057

16. malonyl-[acyl-carrier protein]-methyl-ester:malonyl-[acyl-carrier protein] C-acyltransferase, EC 2.3.1.179, 2.3.1.41
   CO(2) + holo-[acyl-carrier protein] + 3-Ketoglutaryl-[acp] methyl ester <=> carboxyacetyl-[acyl-carrier protein] + Malonyl-[acp] methyl ester  (intracellular)
   Genes: PCC8801_1179 or PCC8801_3248

Genes: PCC8801_2770, PCC8801_0144, PCC8801_2678, MetaCyc_GHLK_2709_MONOMER, PCC8801_0067, MetaCyc_GHLK_67_MONOMER, PCC8801_2383, PCC8801_4265, PCC8801_1948, PCC8801_2057, PCC8801_1179, PCC8801_3248, MetaCyc_GHLK_2001_MONOMER

Subsystem: Biotin metabolism